One subsystem of SRR9219969.asm1 (Gibbons-Lab/2021_microbiome_course_data), a genome-scale metabolic model of an organism or community that the file does not name: 3 reactions and 4 genes.
The model file names no subsystems; reactions are grouped by the subsystem or pathway that their identifiers have in BiGG, VMH, KEGG or MetaCyc, so a group may be only a fragment of its pathway.

reaction | equation | compartment | EC | gene rule | PMID
6 aminopenicillanic acid transport via outer membrane porin | 6 Aminopenicillanic acid [extracellular space] <-> 6 Aminopenicillanic acid [periplasm] | several | - | k141_36_97 or k141_56_9 or k141_57_5 or k141_61_167 | -
Penicillin Amidase | H2O + Penicillin G C16H18N2O4S <-> 6 Aminopenicillanic acid + Phenylacetic acid | periplasm | 3.5.1.11 | - | -
Penicillin transport via outer membrane porin | Penicillin G C16H18N2O4S [extracellular space] <-> Penicillin G C16H18N2O4S [periplasm] | several | - | k141_36_97 or k141_56_9 or k141_57_5 or k141_61_167 | -

Genes: k141_36_97, k141_56_9, k141_57_5, k141_61_167

Subsystem: penicillin breakdown